Pentose phosphate pathway in Delftia acidovorans
Subsystem of Delftia acidovorans SPH-1 (cgj-tang/MAMBO_MCMC_run), a genome-scale metabolic model of Delftia acidovorans. It holds 15 reactions and 19 genes.
The model file names no subsystems; reactions are grouped by the subsystem or pathway that their identifiers have in BiGG, VMH, KEGG or MetaCyc, so a group may be only a fragment of its pathway.

reaction | equation | compartment | EC | gene rule | PMID
EDD: 6-phosphogluconate dehydratase | 6-Phospho-D-gluconate → 2-Dehydro-3-deoxy-D-gluconate 6-phosphate + H2O | cytosol | 4.2.1.12 | 398578.3.peg.3750 | -
EDA_R: 2-dehydro-3-deoxy-D-gluconate-6-phosphate | 2-Dehydro-3-deoxy-D-gluconate 6-phosphate ⇌ Glyceraldehyde 3-phosphate + pyruvate | cytosol | 4.1.2.14 | 398578.3.peg.3751 | -
TALA: transaldolase | Glyceraldehyde 3-phosphate + Sedoheptulose 7-phosphate ⇌ D-Erythrose 4-phosphate + D-Fructose 6-phosphate | cytosol | 2.2.1.2 | 398578.3.peg.5656 | -
FBA3: Sedoheptulose 1,7-bisphosphate D-glyceraldehyde-3-phosphate-lyase | Sedoheptulose 1,7-bisphosphate ⇌ Dihydroxyacetone phosphate + D-Erythrose 4-phosphate | cytosol | 4.1.2.13 | g.1274.peg.6067 | -
TKT2: transketolase | D-Erythrose 4-phosphate + D-xylulose 5-phosphate(2-) ⇌ D-Fructose 6-phosphate + Glyceraldehyde 3-phosphate | cytosol | 2.2.1.1 | (398578.3.peg.726 and 398578.3.peg.727) or 398578.3.peg.937 | -
TKT1: transketolase | alpha-D-Ribose 5-phosphate + D-xylulose 5-phosphate(2-) ⇌ Glyceraldehyde 3-phosphate + Sedoheptulose 7-phosphate | cytosol | 2.2.1.1 | (398578.3.peg.726 and 398578.3.peg.727) or 398578.3.peg.937 | -
PFK_3: ATPSedoheptulose 7-phosphate 1-phosphotransferase | ATP + Sedoheptulose 7-phosphate → ADP + H+ + Sedoheptulose 1,7-bisphosphate | cytosol | 2.7.1.11 | g.1274.peg.4138 | -
G6PDH2r: glucose 6-phosphate dehydrogenase | D-Glucose 6-phosphate + NADP+ ⇌ 6-phospho-D-glucono-1,5-lactone + H+ + NADPH | cytosol | 1.1.1.49 | 398578.3.peg.5581 | -
G6PBDH: beta-D-Glucose-6-phosphateNADP+ 1-oxoreductase | beta-D-glucose 6-phosphate + NADP+ ⇌ 6-phospho-D-glucono-1,5-lactone + H+ + NADPH | cytosol | 1.1.1.49 | 398578.3.peg.5581 | -
G6PI: alpha-D-Glucose 6-phosphate ketol-isomerase | D-Glucose 6-phosphate ⇌ beta-D-glucose 6-phosphate | cytosol | 5.3.1.9 | g.1274.peg.5510 or g.1274.peg.5401 | -
GNOXmq: beta-D-Glucose:quinone 1-oxoreductase (menaquinone) | beta D-glucose + Menaquinone 8 ⇌ Gluconolactone + Menaquinol 8 | cytosol | - | 398578.3.peg.341 | -
G15LACH: D-Glucono-1,5-lactone lactonohydrolase | Gluconolactone + H2O ⇌ D-gluconate + H+ | cytosol | 3.1.1.17 | 398578.3.peg.256 | -
GLCND: Gluconate dehydratase | D-gluconate → 2-Dehydro-3-deoxy-D-gluconate + H2O | cytosol | 4.2.1.39 | g.1274.peg.2796 or g.1274.peg.3917 | -
RPI: ribose-5-phosphate isomerase | alpha-D-Ribose 5-phosphate ⇌ D-ribulose 5-phosphate(2-) | cytosol | 5.3.1.6 | 398578.3.peg.3971 or 398578.3.peg.4566 | -
RPE: ribulose 5-phosphate 3-epimerase | D-ribulose 5-phosphate(2-) ⇌ D-xylulose 5-phosphate(2-) | cytosol | 5.1.3.1 | g.1274.peg.5003 or g.1274.peg.383 | -

Genes: 398578.3.peg.3751, 398578.3.peg.3750, g.1274.peg.6067, 398578.3.peg.256, 398578.3.peg.5581, g.1274.peg.5510, g.1274.peg.5401, g.1274.peg.2796, g.1274.peg.3917, 398578.3.peg.341, g.1274.peg.4138, g.1274.peg.5003, g.1274.peg.383, 398578.3.peg.3971, 398578.3.peg.4566, 398578.3.peg.5656, 398578.3.peg.726, 398578.3.peg.727, 398578.3.peg.937